MAG9 (Sahak212/metabolic_models): sphingosine and sphingosine-1-phosphate metabolism
Organism: an organism or community that the file does not name
58 reactions and 7 genes.

- H2O + NADP + 2,5-Dioxopentanoate <=> 2 H+ + 2-Oxoglutarate + NADPH in the cytosol. 2,5-dioxopentanoate:NADP+ 5-oxidoreductase (EC 1.2.1.3, 1.1.1.70), encoded by contig_201_pilon_pilon_922847_921435.
- H2O + NAD + Acetaldehyde => 2 H+ + NADH + Acetate in the cytosol. Acetaldehyde:NAD+ oxidoreductase (EC 1.2.1.3, 1.1.1.70), encoded by contig_201_pilon_pilon_922847_921435.
- 2 H+ + NADH + beta-Alanine <=> H2O + NAD + 3-Aminopropanal in the cytosol. 3-aminopropanal:NAD+ oxidoreductase (EC 1.2.1.3, 1.1.1.70), encoded by contig_201_pilon_pilon_922847_921435.
- ATP + CoA + Butyrate => PPi + H+ + AMP + Butyryl-CoA in the cytosol. Butanoate:CoA ligase (AMP-forming) (EC 6.2.1.2, 6.2.1.3), encoded by contig_201_pilon_pilon_773560_771998.
- ATP + CoA + Palmitate => PPi + H+ + AMP + Palmitoyl-CoA in the cytosol. Palmitate:CoA ligase (AMP-forming) (EC 6.2.1.2, 6.2.1.3), encoded by contig_201_pilon_pilon_773560_771998.
- H2O + NAD + D-Glyceraldehyde => 2 H+ + NADH + Glycerate in the cytosol. D-Glyceraldehyde:NAD+ oxidoreductase (EC 1.2.1.3, 1.1.1.70), encoded by contig_201_pilon_pilon_922847_921435.
- H2O + NADP + 4-Aminobutanal => 2 H+ + NADPH + GABA in the cytosol. 4-Aminobutyraldehyde:NAD+ oxidoreductase (EC 1.2.1.3, 1.1.1.70), encoded by contig_201_pilon_pilon_922847_921435.
- H+ + NADPH + 2-trans-Hexadecenal => NADP + Hexadecanal in the cytosol. hexadecanal:NADP+ delta2-oxidoreductase (EC 1.3.1.27), encoded by contig_156_pilon_pilon_267216_266152 or contig_201_pilon_pilon_718195_719346 or scaffold_413_pilon_pilon_78953_77568 or scaffold_413_pilon_pilon_73084_71915 or scaffold_413_pilon_pilon_93616_92654.
- H2O + NAD + 4-Aminobutanal => 2 H+ + NADH + GABA in the cytosol. 4-aminobutanal:NAD+ 1-oxidoreductase (EC 1.2.1.3, 1.1.1.70), encoded by contig_201_pilon_pilon_922847_921435.
- H2O + NAD + Indoleacetaldehyde <=> 2 H+ + NADH + Indoleacetate in the cytosol. Indole-3-acetaldehyde:NAD+ oxidoreductase (EC 1.2.1.3, 1.1.1.70), encoded by contig_201_pilon_pilon_922847_921435.
- H2O + NAD + 2-Propyn-1-al <=> 2 H+ + NADH + Propynoate in the cytosol. 2-Propyn-1-al:NAD+ oxidoreductase (EC 1.2.1.3, 1.1.1.70), encoded by contig_201_pilon_pilon_922847_921435.
- 2 H2O + NAD + Glucurone => 3 H+ + NADH + D-Glucarate in the cytosol. D-Glucuronolactone:NAD+ oxidoreductase (EC 1.2.1.3, 1.1.1.70), encoded by contig_201_pilon_pilon_922847_921435.
- H2O + NAD + 4-Trimethylammoniobutanal <=> 2 H+ + NADH + gamma-butyrobetaine in the cytosol. 4-Trimethylammoniobutanal:NAD+ 1-oxidoreductase (EC 1.2.1.3, 1.1.1.70), encoded by contig_201_pilon_pilon_922847_921435.
- H2O + NAD + Protocatechuatealdehyde <=> 2 H+ + NADH + Homoprotocatechuate in the cytosol. 3,4-Dihydroxyphenylacetaldehyde:NAD+ oxidoreductase (EC 1.2.1.3, 1.1.1.70), encoded by contig_201_pilon_pilon_922847_921435.
- H2O + NAD + 3-Oxo-2-methylpropanoate <=> 2 H+ + NADH + Methylmalonate in the cytosol. (S)-Methylmalonate semialdehyde:NAD+ oxidoreductase (EC 1.2.1.3, 1.1.1.70), encoded by contig_201_pilon_pilon_922847_921435.
- H2O + NAD + Imidazole acetaldehyde <=> 2 H+ + NADH + 4-Imidazoleacetate in the cytosol. Imidazole acetaldehyde:NAD+ oxidoreductase (EC 1.2.1.3, 1.1.1.70), encoded by contig_201_pilon_pilon_922847_921435.
- H2O + NAD + 3alpha,7alpha-Dihydroxy-5beta-cholestan-26-al <=> 2 H+ + NADH + 3alpha,7alpha-Dihydroxy-5beta-cholestanate in the cytosol. 3alpha,7alpha-Dihydroxy-5beta-cholestan-26-al:NAD+ oxidoreductase (EC 1.2.1.3, 1.1.1.70), encoded by contig_201_pilon_pilon_922847_921435.
- H2O + NAD + 3,4-Dihydroxymandelaldehyde <=> 2 H+ + NADH + Dihydroxymandelic acid in the cytosol. 3,4-Dihydroxymandelaldehyde:NAD+ oxidoreductase (EC 1.2.1.3, 1.1.1.70), encoded by contig_201_pilon_pilon_922847_921435.
- H2O + NAD + 3-Methoxy-4-hydroxyphenylglycolaldehyde <=> 2 H+ + NADH + Vanillylmandelic acid in the cytosol. 3-Methoxy-4-hydroxyphenylglycolaldehyde:NAD+ oxidoreductase (EC 1.2.1.3, 1.1.1.70), encoded by contig_201_pilon_pilon_922847_921435.
- H2O + NAD + 5-Hydroxyindoleacetaldehyde <=> 2 H+ + NADH + 5-Hydroxyindoleacetate in the cytosol. 5-Hydroxyindoleacetaldehyde:NAD+ oxidoreductase (EC 1.2.1.3, 1.1.1.70), encoded by contig_201_pilon_pilon_922847_921435.
- H2O + NAD + N4-Acetylaminobutanal <=> 2 H+ + NADH + 4-Acetamidobutanoate in the cytosol. N4-Acetylaminobutanal:NAD+ oxidoreductase (EC 1.2.1.3, 1.1.1.70), encoded by contig_201_pilon_pilon_922847_921435.
- H2O + NAD + 2-Chloroethanal <=> 2 H+ + NADH + Chloroacetic acid in the cytosol. Chloroacetaldehyde:NAD+ oxidoreductase (EC 1.2.1.3, 1.1.1.70), encoded by contig_201_pilon_pilon_922847_921435.
- H2O + NAD + Perillaldehyde <=> 2 H+ + NADH + Perillic acid in the cytosol. Aldehyde:NAD+ oxidoreductase (EC 1.2.1.3, 1.1.1.70), encoded by contig_201_pilon_pilon_922847_921435.
- ATP + CoA + fa1 => PPi + AMP + fa1coa in the cytosol. FACOAL140(ISO) (EC 6.2.1.2, 6.2.1.3), encoded by contig_201_pilon_pilon_773560_771998.
- ATP + CoA + fa4 => PPi + AMP + fa4coa in the cytosol. FACOAL150(anteiso) (EC 6.2.1.2, 6.2.1.3), encoded by contig_201_pilon_pilon_773560_771998.
- ATP + CoA + fa3 => PPi + AMP + fa3coa in the cytosol. FACOAL150(ISO) (EC 6.2.1.2, 6.2.1.3), encoded by contig_201_pilon_pilon_773560_771998.
- ATP + CoA + fa6 => PPi + AMP + fa6coa in the cytosol. FACOAL160(ISO) (EC 6.2.1.2, 6.2.1.3), encoded by contig_201_pilon_pilon_773560_771998.
- ATP + CoA + fa12 => PPi + AMP + fa12coa in the cytosol. FACOAL170(anteiso) (EC 6.2.1.2, 6.2.1.3), encoded by contig_201_pilon_pilon_773560_771998.
- ATP + CoA + fa11 => PPi + AMP + fa11coa in the cytosol. FACOAL170(ISO) (EC 6.2.1.2, 6.2.1.3), encoded by contig_201_pilon_pilon_773560_771998.
- ATP + CoA + Myristic acid => PPi + H+ + AMP + Myristoyl-CoA in the cytosol. acyl-coenzyme A ligase (EC 6.2.1.2, 6.2.1.3), encoded by contig_201_pilon_pilon_773560_771998.
- ATP [cytosol] + CoA [cytosol] + H+ [extracellular space] + Decanoate [extracellular space] => PPi [cytosol] + 2 H+ [cytosol] + AMP [cytosol] + Decanoyl-CoA [cytosol]. fatty-acid-CoA ligase (decanoate transport via vectoral Co-A coupling) (EC 6.2.1.2, 6.2.1.3), encoded by contig_201_pilon_pilon_773560_771998.
- ATP [cytosol] + CoA [cytosol] + H+ [extracellular space] + ddca [extracellular space] => PPi [cytosol] + 2 H+ [cytosol] + AMP [cytosol] + Lauroyl-CoA [cytosol]. fatty-acid-CoA ligase (dodecanoate transport via vectoral Co-A coupling) (EC 6.2.1.2, 6.2.1.3), encoded by contig_201_pilon_pilon_773560_771998.
- ATP [cytosol] + CoA [cytosol] + H+ [extracellular space] + Myristic acid [extracellular space] => PPi [cytosol] + 2 H+ [cytosol] + AMP [cytosol] + Myristoyl-CoA [cytosol]. fatty-acid-CoA ligase (tetradecanoate transport via vectoral Co-A coupling) (EC 6.2.1.2, 6.2.1.3), encoded by contig_201_pilon_pilon_773560_771998.
- ATP [cytosol] + CoA [cytosol] + H+ [extracellular space] + tetradecenoate [extracellular space] => PPi [cytosol] + H+ [cytosol] + AMP [cytosol] + Tetradecenoyl-CoA [cytosol]. fatty-acid-CoA ligase (tetradecenoate transport via vectoral Co-A coupling) (EC 6.2.1.2, 6.2.1.3), encoded by contig_201_pilon_pilon_773560_771998.
- ATP [cytosol] + CoA [cytosol] + H+ [extracellular space] + Palmitate [extracellular space] => PPi [cytosol] + 2 H+ [cytosol] + AMP [cytosol] + Palmitoyl-CoA [cytosol]. fatty-acid-CoA ligase (hexadecanoate transport via vectoral Co-A coupling) (EC 6.2.1.2, 6.2.1.3), encoded by contig_201_pilon_pilon_773560_771998.
- ATP [cytosol] + CoA [cytosol] + H+ [extracellular space] + hexadecenoate [extracellular space] => PPi [cytosol] + H+ [cytosol] + AMP [cytosol] + Hexadecenoyl-CoA [cytosol]. fatty-acid-CoA ligase (hexadecenoate transport via vectoral Co-A coupling) (EC 6.2.1.2, 6.2.1.3), encoded by contig_201_pilon_pilon_773560_771998.
- ATP [cytosol] + CoA [cytosol] + H+ [extracellular space] + ocdca [extracellular space] => PPi [cytosol] + 2 H+ [cytosol] + AMP [cytosol] + strcoa [cytosol]. fatty-acid-CoA ligase (octadecanoate transport via vectoral Co-A coupling) (EC 6.2.1.2, 6.2.1.3), encoded by contig_201_pilon_pilon_773560_771998.
- ATP [cytosol] + CoA [cytosol] + H+ [extracellular space] + octadecenoate [extracellular space] => PPi [cytosol] + H+ [cytosol] + AMP [cytosol] + Octadecenoyl-CoA [cytosol]. fatty-acid-CoA ligase (octadecenoate transport via vectoral Co-A coupling) (EC 6.2.1.2, 6.2.1.3), encoded by contig_201_pilon_pilon_773560_771998.
- ATP [cytosol] + CoA [cytosol] + H+ [extracellular space] + Hexanoate [extracellular space] => PPi [cytosol] + 2 H+ [cytosol] + AMP [cytosol] + Hexanoyl-CoA [cytosol]. fatty-acid-CoA ligase (hexanoate transport via vectoral Co-A coupling) (EC 6.2.1.2, 6.2.1.3), encoded by contig_201_pilon_pilon_773560_771998.
- ATP [cytosol] + CoA [cytosol] + H+ [extracellular space] + octanoate [extracellular space] => PPi [cytosol] + 2 H+ [cytosol] + AMP [cytosol] + Octanoyl-CoA [cytosol]. fatty-acid-CoA ligase (octanoate transport via vectoral Co-A coupling) (EC 6.2.1.2, 6.2.1.3), encoded by contig_201_pilon_pilon_773560_771998.
- ATP + CoA + octadecynoate => PPi + AMP + Octadecynoyl-CoA in the cytosol. fatty-acid--CoA ligase (octadecynoate) (EC 6.2.1.2, 6.2.1.3), encoded by contig_201_pilon_pilon_773560_771998.
- ATP + CoA + ocdca => PPi + H+ + AMP + strcoa in the cytosol. acyl-coenzyme A ligase (EC 6.2.1.2, 6.2.1.3), encoded by contig_201_pilon_pilon_773560_771998.
- ATP + CoA + ddca => PPi + H+ + AMP + Lauroyl-CoA in the cytosol. acyl-coenzyme A ligase (EC 6.2.1.2, 6.2.1.3), encoded by contig_201_pilon_pilon_773560_771998.
- ATP + CoA + Decanoate => PPi + H+ + AMP + Decanoyl-CoA in the cytosol. fatty-acid--CoA ligase (decanoate), peroxisomal (EC 6.2.1.2, 6.2.1.3), encoded by contig_201_pilon_pilon_773560_771998.
- H2O + NAD + octanal <=> 2 H+ + NADH + octanoate in the cytosol. 1-octanal dehydrogenase (NAD+) (EC 1.2.1.3, 1.1.1.70), encoded by contig_201_pilon_pilon_922847_921435.
- ATP + CoA + octanoate => PPi + H+ + AMP + Octanoyl-CoA in the cytosol. octanoyl-CoA ligase (EC 6.2.1.2, 6.2.1.3), encoded by contig_201_pilon_pilon_773560_771998.
- H2O + NAD + 1-Octanal <=> 2 H+ + NADH + octanoate in the cytosol. fatty aldehyde dehydrogenase (EC 1.2.1.3, 1.1.1.70), encoded by contig_201_pilon_pilon_922847_921435.
- ATP + CoA + Fatty acid (Iso-C16:1) <=> PPi + H+ + AMP + Iso-C16:1 CoA in the cytosol. fatty-acid--CoA ligase (Iso-C16:1) (EC 6.2.1.2, 6.2.1.3), encoded by contig_201_pilon_pilon_773560_771998.
- ATP + CoA + Fatty acid (Anteiso-C17:1) <=> PPi + H+ + AMP + Anteiso-C17:1 CoA in the cytosol. fatty-acid--CoA ligase (anteiso-C17:1) (EC 6.2.1.2, 6.2.1.3), encoded by contig_201_pilon_pilon_773560_771998.
- ATP + CoA + Fatty acid (Iso-C17:1) <=> PPi + H+ + AMP + Iso-C17:1 CoA in the cytosol. fatty-acid--CoA ligase (Iso-C17:1) (EC 6.2.1.2, 6.2.1.3), encoded by contig_201_pilon_pilon_773560_771998.
- ATP + CoA + fa1 => PPi + AMP + Iso-C14:0 CoA in the cytosol. fatty-acid--CoA ligase (Iso-C14:0) (EC 6.2.1.2, 6.2.1.3), encoded by contig_201_pilon_pilon_773560_771998.
- ATP + CoA + fa4 => PPi + AMP + Anteiso-C15:0 CoA in the cytosol. fatty-acid--CoA ligase (anteiso-C15:0) (EC 6.2.1.2, 6.2.1.3), encoded by contig_201_pilon_pilon_773560_771998.
- ATP + CoA + fa3 => PPi + AMP + Iso-C15:0 CoA in the cytosol. fatty-acid--CoA ligase (Iso-C15:0) (EC 6.2.1.2, 6.2.1.3), encoded by contig_201_pilon_pilon_773560_771998.
- ATP + CoA + fa6 => PPi + AMP + Iso-C16:0 CoA in the cytosol. fatty-acid--CoA ligase (Iso-C16:0) (EC 6.2.1.2, 6.2.1.3), encoded by contig_201_pilon_pilon_773560_771998.
- ATP + CoA + fa11 => PPi + AMP + Iso-C17:0 CoA in the cytosol. fatty-acid--CoA ligase (Iso-C17:0) (EC 6.2.1.2, 6.2.1.3), encoded by contig_201_pilon_pilon_773560_771998.
- ATP + CoA + Oleate => PPi + H+ + AMP + cis-octadec-9-enoyl-coa in the cytosol. acyl coa transferase (c18:1(c9)) (EC 6.2.1.2, 6.2.1.3), encoded by contig_201_pilon_pilon_773560_771998.
- H2O + NAD + 3-Butyn-1-al <=> 2 H+ + NADH + 3-Butynoate in the cytosol. 3-Butyn-1-al:NAD+ oxidoreductase (EC 1.2.1.3, 1.1.1.70), encoded by contig_201_pilon_pilon_922847_921435.
- H2O + NAD + 2-Oxopropanal => 2 H+ + Pyruvate + NADH in the cytosol. ALDEHYDE DEHYDROGENASE (EC 1.2.1.3, 1.1.1.70), encoded by contig_201_pilon_pilon_922847_921435.

Genes: contig_201_pilon_pilon_922847_921435, contig_201_pilon_pilon_773560_771998, contig_156_pilon_pilon_267216_266152, contig_201_pilon_pilon_718195_719346, scaffold_413_pilon_pilon_78953_77568, scaffold_413_pilon_pilon_73084_71915, scaffold_413_pilon_pilon_93616_92654